# Citrate cycle (TCA cycle) - Heyndrickxia coagulans DSM 1 = ATCC 7050
KEGG pathway bcoa00020
Organism: Heyndrickxia coagulans DSM 1 = ATCC 7050 (Prokaryotes > Bacteria > Bacilli > Heyndrickxia)
Genes are placed on KEGG's reference pathway by orthology. The organism may not use every step.
Class: Metabolism > Carbohydrate metabolism

Citrate cycle (TCA cycle, Krebs cycle) (module M00009, complete in this genome)
Step 1: Acetyl-CoA + Oxaloacetate <=> Citrate. Citrate + CoA <=> Acetyl-CoA + H2O + Oxaloacetate (R00351, EC 2.3.3.1, 2.3.3.5). Catalysed by citrate synthase: mmgD (BF29_3052); 2-methylcitrate synthase: citZ (BF29_1041).
Step 2: Citrate <=> Isocitrate. Citrate <=> cis-Aconitate + H2O (R01325, EC 4.2.1.3). Catalysed by aconitate hydratase A / 2-methylisocitrate dehydratase: acnA (BF29_367). Then: Isocitrate <=> cis-Aconitate + H2O (R01900, EC 4.2.1.3). Catalysed by aconitate hydratase A / 2-methylisocitrate dehydratase: acnA. Alternatively: Citrate <=> Isocitrate (R01324, EC 4.2.1.3). Catalysed by aconitate hydratase A / 2-methylisocitrate dehydratase: acnA.
Step 3: Isocitrate => 2-Oxoglutarate. Isocitrate + NADP+ <=> Oxalosuccinate + NADPH + H+ (R01899, EC 1.1.1.42). Catalysed by isocitrate dehydrogenase: icd (BF29_1040). Then: Oxalosuccinate <=> 2-Oxoglutarate + CO2 (R00268, EC 1.1.1.42). Catalysed by isocitrate dehydrogenase: icd. Alternatively: Isocitrate + NADP+ <=> 2-Oxoglutarate + CO2 + NADPH + H+ (R00267, EC 1.1.1.42). Catalysed by isocitrate dehydrogenase: icd.
Step 4: 2-Oxoglutarate + Enzyme N6-(lipoyl)lysine => [Dihydrolipoyllysine-residue succinyltransferase] S-succinyldihydrolipoyllysine. 2-Oxoglutarate + Thiamin diphosphate <=> 3-Carboxy-1-hydroxypropyl-ThPP + CO2 (R00621, EC 1.2.4.2). Catalysed by 2-oxoglutarate dehydrogenase E1 component: sucA (BF29_301). Then: 3-Carboxy-1-hydroxypropyl-ThPP + Enzyme N6-(lipoyl)lysine <=> [Dihydrolipoyllysine-residue succinyltransferase] S-succinyldihydrolipoyllysine + Thiamin diphosphate (R03316, EC 1.2.4.2). Catalysed by 2-oxoglutarate dehydrogenase E1 component: sucA. Alternatively: 2-Oxoglutarate + Enzyme N6-(lipoyl)lysine <=> [Dihydrolipoyllysine-residue succinyltransferase] S-succinyldihydrolipoyllysine + CO2 (R01700, EC 1.2.4.2). Catalysed by 2-oxoglutarate dehydrogenase E1 component: sucA.
Step 5: [Dihydrolipoyllysine-residue succinyltransferase] S-succinyldihydrolipoyllysine <=> Succinyl-CoA + Enzyme N6-(dihydrolipoyl)lysine. Succinyl-CoA + Enzyme N6-(dihydrolipoyl)lysine <=> CoA + [Dihydrolipoyllysine-residue succinyltransferase] S-succinyldihydrolipoyllysine (R02570, EC 2.3.1.61). Catalysed by 2-oxoglutarate dehydrogenase E2 component (dihydrolipoamide succinyltransferase): sucB (BF29_302).
Step 6: Enzyme N6-(dihydrolipoyl)lysine <=> Enzyme N6-(lipoyl)lysine. Enzyme N6-(dihydrolipoyl)lysine + NAD+ <=> Enzyme N6-(lipoyl)lysine + NADH + H+ (R07618, EC 1.8.1.4). Catalysed by dihydrolipoyl dehydrogenase: lpdA (BF29_427), lpdA (BF29_694), lpdA (BF29_9).
Step 7: Succinyl-CoA <=> Succinate. ATP + Succinate + CoA <=> ADP + Orthophosphate + Succinyl-CoA (R00405, EC 6.2.1.5). Catalysed by succinyl-CoA synthetase alpha subunit: sucD (BF29_149); succinyl-CoA synthetase beta subunit: sucC (BF29_148).
Step 8: Succinate <=> Fumarate. Quinone + Succinate <=> Hydroquinone + Fumarate (R02164, EC 1.3.5.1). Catalysed by succinate dehydrogenase flavoprotein subunit: sdhA (BF29_988); succinate dehydrogenase iron-sulfur subunit: BF29_987; succinate dehydrogenase cytochrome b subunit: sdhC (BF29_989).
Step 9: Fumarate <=> (S)-Malate. (S)-Malate <=> Fumarate + H2O (R01082, EC 4.2.1.2). Catalysed by fumarate hydratase, class II: fumC (BF29_3273).
Step 10: (S)-Malate => Oxaloacetate. (S)-Malate + NAD+ <=> Oxaloacetate + NADH + H+ (R00342, EC 1.1.1.37). Catalysed by malate dehydrogenase: mdh (BF29_1039). Alternatively: (S)-Malate + Quinone <=> Oxaloacetate + Hydroquinone (R00361, EC 1.1.5.4). Catalysed by malate dehydrogenase (quinone): mqo (BF29_2216).

Pyruvate oxidation, pyruvate => acetyl-CoA (module M00307, complete in this genome)
Step 1: Pyruvate + Thiamin diphosphate => 2-(alpha-Hydroxyethyl)thiamine diphosphate. Pyruvate + Thiamin diphosphate <=> 2-(alpha-Hydroxyethyl)thiamine diphosphate + CO2 (R00014, EC 1.2.4.1). Catalysed by pyruvate dehydrogenase E1 component subunit alpha: pdhA (BF29_6); pyruvate dehydrogenase E1 component subunit beta: pdhB (BF29_7).
Step 2: 2-(alpha-Hydroxyethyl)thiamine diphosphate + Enzyme N6-(lipoyl)lysine <=> [Dihydrolipoyllysine-residue acetyltransferase] S-acetyldihydrolipoyllysine + Thiamin diphosphate (R03270, EC 1.2.4.1). Catalysed by pyruvate dehydrogenase E1 component subunit alpha: pdhA; pyruvate dehydrogenase E1 component subunit beta: pdhB.
Step 3: [Dihydrolipoyllysine-residue acetyltransferase] S-acetyldihydrolipoyllysine <=> Acetyl-CoA + Enzyme N6-(dihydrolipoyl)lysine. Acetyl-CoA + Enzyme N6-(dihydrolipoyl)lysine <=> CoA + [Dihydrolipoyllysine-residue acetyltransferase] S-acetyldihydrolipoyllysine (R02569, EC 2.3.1.12). Catalysed by pyruvate dehydrogenase E2 component (dihydrolipoyllysine-residue acetyltransferase): BF29_426, pdhC (BF29_8).
  Alternative to steps 1-3: Pyruvate => Acetyl-CoA. Pyruvate + CoA + NAD+ <=> Acetyl-CoA + CO2 + NADH + H+ (R00209, EC 1.2.1.104). Catalysed by pyruvate dehydrogenase E1 component subunit alpha: pdhA; pyruvate dehydrogenase E1 component subunit beta: pdhB; dihydrolipoyl dehydrogenase: lpdA; pyruvate dehydrogenase E2 component (dihydrolipoyllysine-residue acetyltransferase): BF29_426, pdhC.
Step 4: Enzyme N6-(dihydrolipoyl)lysine <=> Enzyme N6-(lipoyl)lysine. Reaction R07618 (lpdA), as in step 6 of module M00009.

Further reactions
  Oxaloacetate => Phosphoenolpyruvate. ATP + Oxaloacetate <=> ADP + Phosphoenolpyruvate + CO2 (R00341, EC 4.1.1.49). Catalysed by phosphoenolpyruvate carboxykinase (ATP): pckA (BF29_1141).

Modules complete in this genome
  Citrate cycle, first carbon oxidation, oxaloacetate => 2-oxoglutarate (M00010)
  Citrate cycle, second carbon oxidation, 2-oxoglutarate => oxaloacetate (M00011)
  Gluconeogenesis, oxaloacetate => fructose-6P (M00003)
  Citrate cycle (TCA cycle, Krebs cycle) (M00009)
  Pyruvate oxidation, pyruvate => acetyl-CoA (M00307)
  Methylcitrate cycle (M00982)
